# Non-homologous end-joining - Pseudomonas syringae pv. syringae B728a
KEGG pathway psb03450
Organism: Pseudomonas syringae pv. syringae B728a (Prokaryotes > Bacteria > other Gammaproteobacteria > Pseudomonas)
Derived from the reference map by orthology, which does not show that the pathway is active here.
Class: Genetic Information Processing > Replication and repair

Genes:
- Psyr_3245: ATP-dependent DNA ligase LigD phosphoesterase module / ATP-dependent DNA ligase LigD polymerase module [K01971; EC 6.5.1.1]
- Psyr_3246: DNA end-binding protein Ku [K10979]
